A KEGG organism pathway
Organism: Bactrocera oleae (olive fruit fly) (Eukaryotes > Animals > Insects > Diptera)
Genes are placed on KEGG's reference pathway by orthology. The organism may not use every step.

## Reactions
* 6-Hydroxyhexanoic acid => Adipate semialdehyde. 6-Hydroxyhexanoic acid + NADP+ <=> Adipate semialdehyde + NADPH + H+ (R05231, EC 1.1.1.2). Catalysed by alcohol dehydrogenase (NADP+): 106616049.
* 1-Hydroxymethylnaphthalene => 1-Naphthaldehyde. 1-Hydroxymethylnaphthalene + NAD+ <=> 1-Naphthaldehyde + NADH + H+ (R06917, EC 1.1.1.1). Catalysed by S-(hydroxymethyl)glutathione dehydrogenase / alcohol dehydrogenase: Fdh (106616522).
* (2-Naphthyl)methanol => 2-Naphthaldehyde. (2-Naphthyl)methanol + NAD+ <=> 2-Naphthaldehyde + NADH + H+ (R06927, EC 1.1.1.1). Catalysed by S-(hydroxymethyl)glutathione dehydrogenase / alcohol dehydrogenase: Fdh.

The pathway described above: Degradation of aromatic compounds - Bactrocera oleae (olive fruit fly)
KEGG pathway bod01220
Class: Pathway map
